P3_E10 (Mvgnu/glyclact): Nucleotide Metabolism
Organism: an organism or community that the file does not name
3 reactions and 3 genes.
The model file names no subsystems; reactions are grouped by the subsystem or pathway that their identifiers have in BiGG, VMH, KEGG or MetaCyc, so a group may be only a fragment of its pathway.

reaction | equation | compartment | EC | gene rule | PMID
CTP synthase  NH3 | ATP + Ammonium + UTP -> ADP + CTP + 2 H+ + Phosphate | cytosol | 6.3.4.2 | CIOKGNMK_04887 | -
5-Methylcytosine aminohydrolase | 5-Methylcytosine + H2O + H+ -> Ammonium + Thymine | cytosol | 3.5.4.1 | CIOKGNMK_00877 or CIOKGNMK_03266 | -
Purine-nucleoside phosphorylase (Deoxyguanosine) | Deoxyguanosine + Phosphate <-> 2-Deoxy-D-ribose 1-phosphate + Guanine | cytosol | - | - | -

Genes: CIOKGNMK_04887, CIOKGNMK_00877, CIOKGNMK_03266